Path2Models BMID000000141180: Valine, leucine and isoleucine degradation
Organism: Spirochaeta coccoides (strain ATCC BAA-1237 / DSM 17374 / SPN1)
15 reactions and 7 genes.
The model assigns no subsystems; reactions are grouped by the KEGG pathway of their KEGG reaction, so a group may be only a fragment of its pathway. Arrows are two-way because the pipeline did not curate directions.

1. R07600 (MNXR60444_i), EC 1.2.4.4
   H(+) + [Dihydrolipoyllysine-residue (2-methylpropanoyl)transferase] S-(2-methylpropanoyl)dihydrolipoyllysine + Thiamine diphosphate ⇌ 2-Methyl-1-hydroxypropyl-TPP + Enzyme N6-(lipoyl)lysine  (intracellular)
   Genes: Spico_1292 or Spico_1651

2. R07599 (MNXR60443_i), EC 1.2.4.4
   2 H(+) + 3-methyl-2-oxobutanoate + Thiamine diphosphate ⇌ CO(2) + 2-Methyl-1-hydroxypropyl-TPP  (intracellular)
   Genes: Spico_1292 or Spico_1651

3. R07603 (MNXR60447_i), EC 1.2.4.4
   2 H(+) + (S)-3-methyl-2-oxovalerate + Thiamine diphosphate ⇌ CO(2) + 2-Methyl-1-hydroxybutyl-TPP  (intracellular)
   Genes: Spico_1292 or Spico_1651 or Spico_1652

4. R07604 (MNXR60448_i), EC 1.2.4.4
   H(+) + [Dihydrolipoyllysine-residue (2-methylpropanoyl)transferase] S-(2-methylbutanoyl)dihydrolipoyllysine + Thiamine diphosphate ⇌ 2-Methyl-1-hydroxybutyl-TPP + Enzyme N6-(lipoyl)lysine  (intracellular)
   Genes: Spico_1292 or Spico_1651 or Spico_1652

5. enzyme N6-(dihydrolipoyl)lysine:NAD+ oxidoreductase (MNXR60456_i), EC 1.8.1.4
   H(+) + NADH(2-) + Enzyme N6-(lipoyl)lysine ⇌ dihydrolipoylprotein + NAD(+)  (intracellular)
   Genes: Spico_1652 or Spico_1292 or Spico_1651 or Spico_1653

6. (S)-2-methylbutanoyl-CoA:enzyme N6-(dihydrolipoyl)lysine S-(2-methylbutanoyl)transferase (MNXR59455_i), EC 2.3.1.168
   dihydrolipoylprotein + 2-methylbutanoyl-CoA ⇌ CoA + [Dihydrolipoyllysine-residue (2-methylpropanoyl)transferase] S-(2-methylbutanoyl)dihydrolipoyllysine  (intracellular)
   Genes: Spico_1292 or Spico_1651 or Spico_1652

7. (S)-Methylmalonate semialdehyde:NAD+ oxidoreductase (MNXR15472_i), EC 1.2.1.3
   H2O + NAD(+) + (S)-methylmalonate semialdehyde ⇌ 2 H(+) + NADH(2-) + methylmalonate(2-)  (intracellular)
   Genes: Spico_0892

8. L-leucine:NAD+ oxidoreductase (deaminating) (MNXR5732_i), EC 1.4.1.9
   H(+) + NADH(2-) + NH4(+) + 4-methyl-2-oxopentanoate ⇌ L-leucine zwitterion + H2O + NAD(+)  (intracellular)
   Genes: Spico_1331 or Spico_1617

9. L-Leucine:2-oxoglutarate aminotransferase (MNXR31792_i), EC 2.6.1.42, 2.6.1.6, 2.6.1.67
   4-methyl-2-oxopentanoate + L-glutamate ⇌ L-leucine zwitterion + 2-oxoglutarate  (intracellular)
   Genes: Spico_1331 or Spico_1617

10. L-Valine:2-oxoglutarate aminotransferase (MNXR32586_i), EC 2.6.1.42, 2.6.1.6
   3-methyl-2-oxobutanoate + L-glutamate ⇌ L-valine zwitterion + 2-oxoglutarate  (intracellular)
   Genes: Spico_1331 or Spico_1617

11. L-Isoleucine:2-oxoglutarate aminotransferase (MNXR31743_i), EC 2.6.1.42, 2.6.1.67
   2-oxoglutarate + L-isoleucine zwitterion ⇌ (S)-3-methyl-2-oxovalerate + L-glutamate  (intracellular)
   Genes: Spico_1331 or Spico_1617

12. L-Isoleucine:oxygen oxidoreductase (deaminating) (MNXR5949_i), EC 1.4.3.2
   H2O + L-isoleucine zwitterion + dioxygen ⇌ NH4(+) + hydrogen peroxide + (S)-3-methyl-2-oxovalerate  (intracellular)
   Genes: Spico_1331 or Spico_1617

13. L-Valine:NAD+ oxidoreductase(deaminating) (MNXR14818_i), EC 1.4.1.23, 1.4.1.9
   H(+) + NADH(2-) + NH4(+) + 3-methyl-2-oxobutanoate ⇌ L-valine zwitterion + H2O + NAD(+)  (intracellular)
   Genes: Spico_1331 or Spico_1617

14. R07602 (MNXR60446_i), EC 1.2.4.4
   H(+) + [Dihydrolipoyllysine-residue (2-methylpropanoyl)transferase] S-(3-methylbutanoyl)dihydrolipoyllysine + Thiamine diphosphate ⇌ 3-Methyl-1-hydroxybutyl-TPP + Enzyme N6-(lipoyl)lysine  (intracellular)
   Genes: Spico_1292 or Spico_1651

15. R07601 (MNXR60445_i), EC 1.2.4.4
   2 H(+) + 4-methyl-2-oxopentanoate + Thiamine diphosphate ⇌ CO(2) + 3-Methyl-1-hydroxybutyl-TPP  (intracellular)
   Genes: Spico_1292 or Spico_1651